Biosynthesis of secondary metabolites in Rhodotorula toruloides NP11 (part 1 of 5)
Subsystem of Rhodosporidium toruloides-GEM_v1.3.0 (SysBioChalmers/MESBcourse), a genome-scale metabolic model of Rhodotorula toruloides NP11. It holds 616 reactions and 240 genes.
The model file names no subsystems; reactions are grouped by the subsystem or pathway that their identifiers have in BiGG, VMH, KEGG or MetaCyc, so a group may be only a fragment of its pathway.

1. 2-dehydropantoate 2-reductase, EC 1.1.1.169
   0.730133 prot_M7WP29 + 2-dehydropantoate + H+ + NADPH → (R)-pantoate + NADP(+)  (cytoplasm)
   Genes: RHTO_01031
   Note: Identified from homology, manual curation

2. pantothenate synthase, EC 6.3.2.1
   3.01315 prot_M7WJ30 + (R)-pantoate + ATP + beta-alanine → (R)-pantothenate + AMP + diphosphate + H+  (cytoplasm)
   Genes: RHTO_03426
   Note: Included by getModelFromHomology

3. aldehyde dehydrogenase (acetaldehyde, NADP), EC 1.2.1.4
   18.9004 prot_M7WN91 + acetaldehyde + H2O + NADP(+) → acetate + 2 H+ + NADPH  (cytoplasm)
   Genes: RHTO_04310
   Note: Included by getModelFromHomology

4. acetyl-CoA synthetase, EC 6.2.1.1
   0.00218044 prot_M7XFR0 + acetate + ATP + CoA → acetyl-CoA + AMP + diphosphate  (cytoplasm)
   Genes: RHTO_08027
   Note: Included by getModelFromHomology

5. 2-isopropylmalate synthase, EC 2.3.3.13
   0.0419389 prot_M7X4X3 + 3-methyl-2-oxobutanoate + acetyl-CoA + H2O → 2-isopropylmalate + CoA + H+  (cytoplasm)
   Genes: RHTO_03109
   Note: Included by getModelFromHomology

6. 2-isopropylmalate hydratase (reversible), EC 4.2.1.33
   0.000281865 prot_M7X0Z1 + 2-isopropylmalate → 2-isopropylmaleic acid + H2O  (cytoplasm)
   Genes: RHTO_07040
   Note: Included by getModelFromHomology

7. 2-isopropylmalate hydratase, EC 4.2.1.33
   0.000281865 prot_M7X0Z1 + 2-isopropylmaleic acid + H2O → 2-isopropylmalate  (cytoplasm)
   Genes: RHTO_07040
   Note: Included by getModelFromHomology

8. 3-isopropylmalate dehydratase (reversible), EC 4.2.1.33
   0.000281865 prot_M7X0Z1 + 2-isopropylmaleic acid + H2O → (2R,3S)-3-isopropylmalate  (cytoplasm)
   Genes: RHTO_07040
   Note: Included by getModelFromHomology

9. 3-isopropylmalate dehydratase, EC 4.2.1.33
   0.000281865 prot_M7X0Z1 + (2R,3S)-3-isopropylmalate → 2-isopropylmaleic acid + H2O  (cytoplasm)
   Genes: RHTO_07040
   Note: Included by getModelFromHomology

10. 3-isopropylmalate dehydrogenase, EC 1.1.1.85
   0.278479 prot_M7WSB2 + (2R,3S)-3-isopropylmalate + NAD → (2S)-2-isopropyl-3-oxosuccinate + H+ + NADH  (cytoplasm)
   Genes: RHTO_07196
   Note: Included by getModelFromHomology

11. 2-oxo-4-methyl-3-carboxypentanoate decarboxylation, EC 2.6.1.42
   0.00935725 prot_M7WE11 + (2S)-2-isopropyl-3-oxosuccinate + H+ → 4-methyl-2-oxopentanoate + CO2  (cytoplasm)
   Genes: RHTO_05760
   Note: Included by getModelFromHomology

12. 4-methyl-2-oxopentanoate decarboxylase, EC 4.1.1.-
   6.12449 prot_M7X6G2 + 4-methyl-2-oxopentanoate + H+ → 3-methylbutanal + CO2  (cytoplasm)
   Genes: RHTO_00098
   Note: Identified from homology to Yarrowia lipolytica

13. aldehyde dehydrogenase (isoamyl alcohol, NAD), EC 1.1.1.-, 1.1.1.1, 1.1.1.284
   0.00645082 prot_M7XN51 + 3-methylbutanal + H+ + NADH → isoamylol + NAD  (cytoplasm)
   Genes: RHTO_03062
   Note: Included by getModelFromHomology

14. aldehyde dehydrogenase (isoamyl alcohol, NAD), EC 1.1.1.-, 1.1.1.1, 1.1.1.284
   0.00647293 prot_M7X5K1 + 3-methylbutanal + H+ + NADH → isoamylol + NAD  (cytoplasm)
   Genes: RHTO_03098
   Note: Included by getModelFromHomology

15. aldehyde dehydrogenase (isoamyl alcohol, NAD), EC 1.1.1.-, 1.1.1.1, 1.1.1.284
   0.326626 prot_M7XJI6 + 3-methylbutanal + H+ + NADH → isoamylol + NAD  (cytoplasm)
   Genes: RHTO_03559
   Note: Included by getModelFromHomology

16. aldehyde dehydrogenase (isoamyl alcohol, NADP), EC 1.1.1.2
   0.00114158 prot_M7WTN9 + 3-methylbutanal + H+ + NADPH → isoamylol + NADP(+)  (cytoplasm)
   Genes: RHTO_01922
   Note: Included by getModelFromHomology

17. aldehyde dehydrogenase (acetaldehyde, NADP), EC 1.2.1.4
   21.3267 prot_M7X6W7 + acetaldehyde + H2O + NADP(+) → acetate + 2 H+ + NADPH  (cytoplasm)
   Genes: RHTO_04425
   Note: Included by getModelFromHomology

18. aldehyde dehydrogenase (acetaldehyde, NADP), EC 1.2.1.4
   20.1433 prot_M7WKL7 + acetaldehyde + H2O + NADP(+) → acetate + 2 H+ + NADPH  (cytoplasm)
   Genes: RHTO_05838
   Note: Included by getModelFromHomology

19. aldehyde dehydrogenase (indole-3-acetaldehyde, NADP), EC 1.2.1.4
   3.13612 prot_M7WN91 + H2O + indol-3-ylacetaldehyde + NADP(+) → 2 H+ + indole-3-acetate + NADPH  (cytoplasm)
   Genes: RHTO_04310
   Note: Included by getModelFromHomology

20. aldehyde dehydrogenase (indole-3-acetaldehyde, NADP), EC 1.2.1.4
   3.53872 prot_M7X6W7 + H2O + indol-3-ylacetaldehyde + NADP(+) → 2 H+ + indole-3-acetate + NADPH  (cytoplasm)
   Genes: RHTO_04425
   Note: Included by getModelFromHomology

21. aldehyde dehydrogenase (indole-3-acetaldehyde, NADP), EC 1.2.1.4
   3.34237 prot_M7WKL7 + H2O + indol-3-ylacetaldehyde + NADP(+) → 2 H+ + indole-3-acetate + NADPH  (cytoplasm)
   Genes: RHTO_05838
   Note: Included by getModelFromHomology

22. glucose 6-phosphate dehydrogenase, EC 1.1.1.49
   0.00464206 prot_M7WR01 + D-glucose 6-phosphate + NADP(+) → 6-O-phosphono-D-glucono-1,5-lactone + H+ + NADPH  (cytoplasm)
   Genes: RHTO_07853
   Note: Included by getModelFromHomology

23. 6-phosphogluconolactonase, EC 3.1.1.31
   0.00245134 prot_M7WWW0 + 6-O-phosphono-D-glucono-1,5-lactone + H2O → 6-phospho-D-gluconate + H+  (cytoplasm)
   Genes: RHTO_07939
   Note: Included by getModelFromHomology

24. phosphogluconate dehydrogenase, EC 1.1.1.44
   0.199658 prot_M7X3Z4 + 6-phospho-D-gluconate + NADP(+) → CO2 + D-ribulose 5-phosphate + NADPH  (cytoplasm)
   Genes: RHTO_02788
   Note: Included by getModelFromHomology

25. 3,4-dihydroxy-2-butanone-4-phosphate synthase, EC 4.1.99.12
   1.09091 prot_M7WEF4 + D-ribulose 5-phosphate → 2-hydroxy-3-oxobutyl phosphate + formate + H+  (cytoplasm)
   Genes: RHTO_05534
   Note: Included by getModelFromHomology

26. riboflavin synthase, EC 2.5.1.78
   82.0614 prot_M7X7R6 + 2-hydroxy-3-oxobutyl phosphate + 5-amino-6-(D-ribitylamino)uracil → 6,7-dimethyl-8-(1-D-ribityl)lumazine + 2 H2O + phosphate  (cytoplasm)
   Genes: RHTO_04229
   Note: Included by getModelFromHomology

27. riboflavin synthase, EC 2.5.1.9
   54.3799 prot_M7XWU8 + 2 6,7-dimethyl-8-(1-D-ribityl)lumazine → 5-amino-6-(D-ribitylamino)uracil + riboflavin  (cytoplasm)
   Genes: RHTO_04903
   Note: Included by getModelFromHomology

28. riboflavin kinase, EC 2.7.1.26
   1.09587 prot_M7XNA4 + ATP + riboflavin → ADP + FMN + H+  (cytoplasm)
   Genes: RHTO_01320
   Note: Included by getModelFromHomology

29. FMN adenylyltransferase, EC 2.7.7.2
   1.37972 prot_M7X759 + ATP + FMN + H+ → diphosphate + FAD  (cytoplasm)
   Genes: RHTO_00614
   Note: Included by getModelFromHomology

30. ribose-5-phosphate isomerase, EC 5.3.1.6
   0.000254546 prot_M7WUP8 + D-ribulose 5-phosphate → ribose-5-phosphate  (cytoplasm)
   Genes: RHTO_06311
   Note: Included by getModelFromHomology

31. phosphopentomutase (reversible), EC 5.4.2.2, 5.4.2.7
   0.0461635 prot_M7WTV5 + ribose-5-phosphate → alpha-D-ribose 1-phosphate(2-)  (cytoplasm)
   Genes: RHTO_01766
   Note: Included by getModelFromHomology

32. phosphopentomutase, EC 5.4.2.2, 5.4.2.7
   0.0461635 prot_M7WTV5 + alpha-D-ribose 1-phosphate(2-) → ribose-5-phosphate  (cytoplasm)
   Genes: RHTO_01766
   Note: Included by getModelFromHomology

33. phosphopentomutase (reversible), EC 5.4.2.2, 5.4.2.7
   0.042389 prot_M7WYL9 + ribose-5-phosphate → alpha-D-ribose 1-phosphate(2-)  (cytoplasm)
   Genes: RHTO_07820
   Note: Included by getModelFromHomology

34. phosphopentomutase, EC 5.4.2.2, 5.4.2.7
   0.042389 prot_M7WYL9 + alpha-D-ribose 1-phosphate(2-) → ribose-5-phosphate  (cytoplasm)
   Genes: RHTO_07820
   Note: Included by getModelFromHomology

35. phosphoribosylpyrophosphate synthetase, EC 2.7.6.1
   16.6734 prot_M7XKF0 + ATP + ribose-5-phosphate → AMP + H+ + PRPP  (cytoplasm)
   Genes: RHTO_02591
   Note: Included by getModelFromHomology

36. anthranilate phosphoribosyltransferase, EC 2.4.2.18
   2.63491 prot_M7XRP3 + anthranilate + PRPP → diphosphate + N-(5-phospho-beta-D-ribosyl)anthranilate  (cytoplasm)
   Genes: RHTO_07763
   Note: Included by getModelFromHomology

37. phosphoribosylanthranilate isomerase, EC 5.3.1.24
   0.190575 prot_M7WRD1 + N-(5-phospho-beta-D-ribosyl)anthranilate → 1-(2-carboxyphenylamino)-1-deoxy-D-ribulose 5-phosphate  (cytoplasm)
   Genes: RHTO_02564
   Note: Identified from homology to Yarrowia lipolytica

38. indole-3-glycerol-phosphate synthase, EC 4.1.1.48, 4.1.3.27
   2.23196 prot_M7WRD1 + 1-(2-carboxyphenylamino)-1-deoxy-D-ribulose 5-phosphate + H+ → 1-C-(indol-3-yl)glycerol 3-phosphate + CO2 + H2O  (cytoplasm)
   Genes: RHTO_02564
   Note: Included by getModelFromHomology

39. tryptophan synthase (indoleglycerol phosphate), EC 4.2.1.20
   0.436741 prot_M7XHQ6 + 1-C-(indol-3-yl)glycerol 3-phosphate + L-serine → glyceraldehyde 3-phosphate + H2O + L-tryptophan  (cytoplasm)
   Genes: RHTO_04213
   Note: Included by getModelFromHomology

40. fructose-bisphosphate aldolase (reversible), EC 4.1.2.13
   5822.08 prot_M7X5F4 + dihydroxyacetone phosphate + glyceraldehyde 3-phosphate → D-fructose 1,6-bisphosphate  (cytoplasm)
   Genes: RHTO_03043
   Note: Included by getModelFromHomology

41. fructose-bisphosphatase, EC 3.1.3.11
   0.174304 prot_M7XYF6 + D-fructose 1,6-bisphosphate + H2O → D-fructose 6-phosphate + phosphate  (cytoplasm)
   Genes: RHTO_03046
   Note: Included by getModelFromHomology

42. glucose-6-phosphate isomerase (reversible), EC 5.3.1.9
   0.0262021 prot_M7WNZ9 + D-fructose 6-phosphate → D-glucose 6-phosphate  (cytoplasm)
   Genes: RHTO_04058
   Note: Included by getModelFromHomology

43. glucose-6-phosphate isomerase, EC 5.3.1.9
   0.00615963 prot_M7WNZ9 + D-glucose 6-phosphate → D-fructose 6-phosphate  (cytoplasm)
   Genes: RHTO_04058
   Note: Included by getModelFromHomology

44. mannose-6-phosphate isomerase (reversible), EC 5.3.1.8
   0.0908176 prot_M7XW21 + D-fructose 6-phosphate → D-mannose 6-phosphate  (cytoplasm)
   Genes: RHTO_04622
   Note: Included by getModelFromHomology

45. mannose-6-phosphate isomerase, EC 5.3.1.8
   0.000543749 prot_M7XW21 + D-mannose 6-phosphate → D-fructose 6-phosphate  (cytoplasm)
   Genes: RHTO_04622
   Note: Included by getModelFromHomology

46. phosphofructokinase, EC 2.7.1.11
   0.0728883 prot_M7X6S3 + ATP + D-fructose 6-phosphate → ADP + D-fructose 1,6-bisphosphate + H+  (cytoplasm)
   Genes: RHTO_00494
   Note: Included by getModelFromHomology

47. fructose-bisphosphate aldolase, EC 4.1.2.13
   0.18053 prot_M7X5F4 + D-fructose 1,6-bisphosphate → dihydroxyacetone phosphate + glyceraldehyde 3-phosphate  (cytoplasm)
   Genes: RHTO_03043
   Note: Included by getModelFromHomology

48. D-fructose 1-phosphate D-glyceraldehyde-3-phosphate-lyase (reversible), EC 4.1.2.13
   5822.08 prot_M7X5F4 + D-glyceraldehyde + dihydroxyacetone phosphate → D-fructose 1-phosphate  (cytoplasm)
   Genes: RHTO_03043
   Note: Included by getModelFromHomology

49. D-fructose 1-phosphate D-glyceraldehyde-3-phosphate-lyase, EC 4.1.2.13
   1.91516 prot_M7X5F4 + D-fructose 1-phosphate → D-glyceraldehyde + dihydroxyacetone phosphate  (cytoplasm)
   Genes: RHTO_03043
   Note: Included by getModelFromHomology

50. glycerol-3-phosphate dehydrogenase (NAD), EC 1.1.1.8
   0.0274509 prot_M7WSY9 + dihydroxyacetone phosphate + H+ + NADH → glycerol 3-phosphate + NAD  (cytoplasm)
   Genes: RHTO_02273
   Note: Included by getModelFromHomology

51. glycerol-3-phosphate dehydrogenase (NAD), EC 1.1.1.8
   0.0350926 prot_M7WXS9 + dihydroxyacetone phosphate + H+ + NADH → glycerol 3-phosphate + NAD  (cytoplasm)
   Genes: RHTO_08013
   Note: Included by getModelFromHomology

52. sedoheptulose 1,7-bisphosphate D-glyceraldehyde-3-phosphate-lyase (reversible), EC 4.1.2.13
   5822.08 prot_M7X5F4 + D-erythrose 4-phosphate + dihydroxyacetone phosphate → sedoheptulose 1,7-bisphosphate  (cytoplasm)
   Genes: RHTO_03043
   Note: Included by getModelFromHomology

53. sedoheptulose 1,7-bisphosphate D-glyceraldehyde-3-phosphate-lyase, EC 4.1.2.13
   3881.39 prot_M7X5F4 + sedoheptulose 1,7-bisphosphate → D-erythrose 4-phosphate + dihydroxyacetone phosphate  (cytoplasm)
   Genes: RHTO_03043
   Note: Included by getModelFromHomology

54. 3-deoxy-D-arabino-heptulosonate 7-phosphate synthetase, EC 2.5.1.54
   0.100005 prot_M7WS43 + D-erythrose 4-phosphate + H2O + phosphoenolpyruvate → 7-phospho-2-dehydro-3-deoxy-D-arabino-heptonic acid + phosphate  (cytoplasm)
   Genes: RHTO_02272
   Note: Included by getModelFromHomology

55. 3-dehydroquinate synthase, EC 1.1.1.25, 2.5.1.19, 2.7.1.71, 4.2.1.10, 4.2.3.4
   0.00197042 prot_M7XQ28 + 7-phospho-2-dehydro-3-deoxy-D-arabino-heptonic acid → 3-dehydroquinate + phosphate  (cytoplasm)
   Genes: RHTO_01057
   Note: Included by getModelFromHomology

56. 3-dehydroquinate dehydratase, EC 1.1.1.25, 2.5.1.19, 2.7.1.71, 4.2.1.10, 4.2.3.4
   0.158905 prot_M7XQ28 + 3-dehydroquinate → 3-dehydroshikimate + H2O  (cytoplasm)
   Genes: RHTO_01057
   Note: Included by getModelFromHomology

57. shikimate dehydrogenase, EC 1.1.1.25, 2.5.1.19, 2.7.1.71, 4.2.1.10, 4.2.3.4
   0.149728 prot_M7XQ28 + 3-dehydroshikimate + H+ + NADPH → NADP(+) + shikimate  (cytoplasm)
   Genes: RHTO_01057
   Note: Included by getModelFromHomology

58. isocitrate dehydrogenase (NADP), EC 1.1.1.42
   0.0626558 prot_M7WN97 + isocitrate + NADP(+) → 2-oxoglutarate + CO2 + NADPH  (cytoplasm)
   Genes: RHTO_04315
   Note: Included by getModelFromHomology

59. 2-aminoadipate transaminase (reversible), EC 2.6.1.39, 2.6.1.57, 2.6.1.7
   0.0516737 prot_M7XIA6 + 2-oxoglutarate + L-2-aminoadipate → 2-oxoadipic acid + L-glutamate  (cytoplasm)
   Genes: RHTO_07353
   Note: Included by getModelFromHomology

60. 2-aminoadipate transaminase, EC 2.6.1.39, 2.6.1.57, 2.6.1.7
   0.0093281 prot_M7XIA6 + 2-oxoadipic acid + L-glutamate → 2-oxoglutarate + L-2-aminoadipate  (cytoplasm)
   Genes: RHTO_07353
   Note: Included by getModelFromHomology

61. aspartate transaminase, EC 2.6.1.1
   0.0257474 prot_M7WZC3 + 2-oxoglutarate + L-aspartate → L-glutamate + oxaloacetate  (cytoplasm)
   Genes: RHTO_00425
   Note: Included by getModelFromHomology

62. aspartate transaminase (reversible), EC 2.6.1.1
   0.0203673 prot_M7WZC3 + L-glutamate + oxaloacetate → 2-oxoglutarate + L-aspartate  (cytoplasm)
   Genes: RHTO_00425
   Note: Included by getModelFromHomology

63. glutamate synthase (NADH2), EC 1.4.1.14
   0.940738 prot_M7WY92 + 2-oxoglutarate + H+ + L-glutamine + NADH → 2 L-glutamate + NAD  (cytoplasm)
   Genes: RHTO_00025
   Note: Included by getModelFromHomology

64. glutamate decarboxylase, EC 4.1.1.15
   0.296199 prot_M7XNP4 + H+ + L-glutamate → CO2 + gamma-aminobutyrate  (cytoplasm)
   Genes: RHTO_01440
   Note: Included by getModelFromHomology

65. glutamyl-tRNA synthetase, EC 6.1.1.17
   11.6783 prot_M7XIT2 + ATP + L-glutamate + tRNA(Glu) → AMP + diphosphate + Glu-tRNA(Glu)  (cytoplasm)
   Genes: RHTO_03621
   Note: Included by getModelFromHomology

66. histidinol-phosphate transaminase, EC 2.6.1.9
   0.00395403 prot_M7X2E6 + 3-(imidazol-4-yl)-2-oxopropyl dihydrogen phosphate + L-glutamate → 2-oxoglutarate + L-histidinol phosphate  (cytoplasm)
   Genes: RHTO_06254
   Note: Included by getModelFromHomology

67. isoleucine transaminase, EC 2.6.1.42
   0.0107587 prot_M7WE11 + 2-oxoglutarate + L-isoleucine → (S)-3-methyl-2-oxopentanoate + L-glutamate  (cytoplasm)
   Genes: RHTO_05760
   Note: Included by getModelFromHomology

68. 3-methyl-2-oxopentanoate decarboxylase, EC 4.1.1.-, 4.1.1.1, 4.1.1.43, 4.1.1.74
   8.22856 prot_M7X6G2 + (S)-3-methyl-2-oxopentanoate + H+ → 2-methylbutanal + CO2  (cytoplasm)
   Genes: RHTO_00098
   Note: Included by getModelFromHomology

69. aldehyde dehydrogenase (2-methylbutanol, NAD), EC 1.1.1.-, 1.1.1.1, 1.1.1.284
   0.00645082 prot_M7XN51 + 2-methylbutanal + H+ + NADH → 2-methylbutanol + NAD  (cytoplasm)
   Genes: RHTO_03062
   Note: Included by getModelFromHomology

70. aldehyde dehydrogenase (2-methylbutanol, NAD), EC 1.1.1.-, 1.1.1.1, 1.1.1.284
   0.00647293 prot_M7X5K1 + 2-methylbutanal + H+ + NADH → 2-methylbutanol + NAD  (cytoplasm)
   Genes: RHTO_03098
   Note: Included by getModelFromHomology

71. aldehyde dehydrogenase (2-methylbutanol, NAD), EC 1.1.1.-, 1.1.1.1, 1.1.1.284
   0.326626 prot_M7XJI6 + 2-methylbutanal + H+ + NADH → 2-methylbutanol + NAD  (cytoplasm)
   Genes: RHTO_03559
   Note: Included by getModelFromHomology

72. aldehyde dehydrogenase (2-methylbutanol, NADP), EC 1.1.1.-, 1.1.1.2
   0.0602198 prot_M7WPA0 + 2-methylbutanal + H+ + NADPH → 2-methylbutanol + NADP(+)  (cytoplasm)
   Genes: RHTO_00641
   Note: Included by getModelFromHomology

73. prephenate dehydrogenase (NADP), EC 1.3.1.13
   0.539375 prot_M7XE69 + NADP(+) + prephenate → 3-(4-hydroxyphenyl)pyruvate + CO2 + NADPH  (cytoplasm)
   Genes: RHTO_05944
   Note: Included by getModelFromHomology

74. tyrosine transaminase, EC 2.6.1.39, 2.6.1.57
   0.0145748 prot_M7X6L8 + 3-(4-hydroxyphenyl)pyruvate + L-glutamate → 2-oxoglutarate + L-tyrosine  (cytoplasm)
   Genes: RHTO_00143
   Note: Identified by MENECO to produce biomass components

75. L-erythro-4-hydroxyglutamate:2-oxoglutarate aminotransferase, EC 2.6.1.1
   0.0423792 prot_M7WZC3 + 2-oxoglutarate + erythro-4-hydroxy-L-glutamic acid → 4-hydroxy-2-oxoglutarate + L-glutamate  (cytoplasm)
   Genes: RHTO_00425
   Note: Included by getModelFromHomology

76. isoleucine transaminase (reversible), EC 2.6.1.42
   0.0107587 prot_M7WE11 + (S)-3-methyl-2-oxopentanoate + L-glutamate → 2-oxoglutarate + L-isoleucine  (cytoplasm)
   Genes: RHTO_05760
   Note: Included by getModelFromHomology

77. leucine transaminase, EC 2.6.1.42
   0.0128792 prot_M7WE11 + 2-oxoglutarate + L-leucine → 4-methyl-2-oxopentanoate + L-glutamate  (cytoplasm)
   Genes: RHTO_05760
   Note: Included by getModelFromHomology

78. leucine transaminase (reversible), EC 2.6.1.42
   0.0107587 prot_M7WE11 + 4-methyl-2-oxopentanoate + L-glutamate → 2-oxoglutarate + L-leucine  (cytoplasm)
   Genes: RHTO_05760
   Note: Included by getModelFromHomology

79. ornithine transaminase, EC 2.6.1.13
   435.594 prot_M7XAJ6 + 2-oxoglutarate + ornithine → L-glutamate + L-glutamic 5-semialdehyde  (cytoplasm)
   Genes: RHTO_02358
   Note: Included by getModelFromHomology

80. phenylalanine transaminase (reversible), EC 2.6.1.39, 2.6.1.57
   0.0145748 prot_M7X6L8 + keto-phenylpyruvate + L-glutamate → 2-oxoglutarate + L-phenylalanine  (cytoplasm)
   Genes: RHTO_00143
   Note: Identified by MENECO to produce biomass components

81. phenylalanine transaminase, EC 2.6.1.39, 2.6.1.57
   0.0145748 prot_M7X6L8 + 2-oxoglutarate + L-phenylalanine → keto-phenylpyruvate + L-glutamate  (cytoplasm)
   Genes: RHTO_00143
   Note: Identified by MENECO to produce biomass components

82. phenylalanine transaminase (reversible), EC 2.6.1.39, 2.6.1.57
   0.0136083 prot_M7X1I9 + keto-phenylpyruvate + L-glutamate → 2-oxoglutarate + L-phenylalanine  (cytoplasm)
   Genes: RHTO_07034
   Note: Identified by MENECO to produce biomass components

83. phenylalanine transaminase, EC 2.6.1.39, 2.6.1.57
   0.0136083 prot_M7X1I9 + 2-oxoglutarate + L-phenylalanine → keto-phenylpyruvate + L-glutamate  (cytoplasm)
   Genes: RHTO_07034
   Note: Identified by MENECO to produce biomass components

84. phenylalanine transaminase (reversible), EC 2.6.1.57, 2.6.1.7
   0.0106039 prot_M7X1I9 + keto-phenylpyruvate + L-alanine → L-phenylalanine + pyruvate  (cytoplasm)
   Genes: RHTO_07034
   Note: Identified by MENECO to produce biomass components

85. phenylalanine transaminase, EC 2.6.1.57, 2.6.1.7
   0.0136083 prot_M7X1I9 + L-phenylalanine + pyruvate → keto-phenylpyruvate + L-alanine  (cytoplasm)
   Genes: RHTO_07034
   Note: Identified by MENECO to produce biomass components

86. tryptophan transaminase, EC 2.6.1.57, 2.6.1.7
   0.0466571 prot_M7X1I9 + keto-phenylpyruvate + L-tryptophan → indole-3-pyruvate + L-phenylalanine  (cytoplasm)
   Genes: RHTO_07034
   Note: Identified by MENECO to produce biomass components

87. indole-3-pyruvate decarboxylase, EC 4.1.1.-, 4.1.1.1, 4.1.1.43, 4.1.1.74
   3.83801 prot_M7X6G2 + H+ + indole-3-pyruvate → CO2 + indol-3-ylacetaldehyde  (cytoplasm)
   Genes: RHTO_00098
   Note: Included by getModelFromHomology

88. aldehyde dehydrogenase (tryptophol, NAD), EC 1.1.1.-, 1.1.1.1, 1.1.1.284
   0.00645082 prot_M7XN51 + H+ + indol-3-ylacetaldehyde + NADH → NAD + tryptophol  (cytoplasm)
   Genes: RHTO_03062
   Note: Included by getModelFromHomology

89. aldehyde dehydrogenase (tryptophol, NAD), EC 1.1.1.-, 1.1.1.1, 1.1.1.284
   0.00647293 prot_M7X5K1 + H+ + indol-3-ylacetaldehyde + NADH → NAD + tryptophol  (cytoplasm)
   Genes: RHTO_03098
   Note: Included by getModelFromHomology

90. aldehyde dehydrogenase (tryptophol, NAD), EC 1.1.1.-, 1.1.1.1, 1.1.1.284
   0.326626 prot_M7XJI6 + H+ + indol-3-ylacetaldehyde + NADH → NAD + tryptophol  (cytoplasm)
   Genes: RHTO_03559
   Note: Included by getModelFromHomology

91. alanine glyoxylate aminotransferase, EC 2.6.1.44
   0.0910284 prot_M7X6H1 + glyoxylate + L-alanine → L-glycine + pyruvate  (cytoplasm)
   Genes: RHTO_05191
   Note: Included by getModelFromHomology

92. glycine hydroxymethyltransferase (reversible), EC 2.1.2.1
   0.0224557 prot_M7X852 + 5,10-methylenetetrahydrofolate + H2O + L-glycine → L-serine + THF  (cytoplasm)
   Genes: RHTO_04131
   Note: Included by getModelFromHomology

93. glycine hydroxymethyltransferase, EC 2.1.2.1
   0.0224557 prot_M7X852 + L-serine + THF → 5,10-methylenetetrahydrofolate + H2O + L-glycine  (cytoplasm)
   Genes: RHTO_04131
   Note: Included by getModelFromHomology

94. phosphoribosylglycinamidine synthetase, EC 6.3.3.1, 6.3.4.13
   3.35175 prot_M7WW40 + 5-phosphoribosylamine + ATP + L-glycine → 5-phospho-ribosyl-glycineamide + ADP + H+ + phosphate  (cytoplasm)
   Genes: RHTO_01050
   Note: Included by getModelFromHomology

95. glycinamide ribotide transformylase, EC 2.1.2.2
   0.247979 prot_M7WLN5 + 10-formyl-THF + 5-phospho-ribosyl-glycineamide → 5'-phosphoribosyl-N-formylglycineamide + H+ + THF  (cytoplasm)
   Genes: RHTO_01888
   Note: Included by getModelFromHomology

96. 5'-phosphoribosylformyl glycinamidine synthetase, EC 6.3.5.3
   818.406 prot_M7XKV7 + 5'-phosphoribosyl-N-formylglycineamide + ATP + H2O + L-glutamine → 5'-phosphoribosyl-N-formylglycineamidine + ADP + H+ + L-glutamate + phosphate  (cytoplasm)
   Genes: RHTO_02389
   Note: Included by getModelFromHomology

97. phopshoribosylaminoimidazole synthetase, EC 6.3.3.1, 6.3.4.13
   3.35175 prot_M7WW40 + 5'-phosphoribosyl-N-formylglycineamidine + ATP → 5'-phosphoribosyl-5-aminoimidazole + ADP + 2 H+ + phosphate  (cytoplasm)
   Genes: RHTO_01050
   Note: Included by getModelFromHomology

98. phosphoribosylaminoimidazole-carboxylase, EC 4.1.1.21
   0.238543 prot_M7XB28 + 5'-phosphoribosyl-5-aminoimidazole + ATP + CO2 + H2O → ADP + H+ + phosphate + phosphoribosyl-carboxy-aminoimidazole  (cytoplasm)
   Genes: RHTO_02297
   Note: Included by getModelFromHomology

99. phosphoribosyl amino imidazolesuccinocarbozamide synthetase, EC 6.3.2.6
   0.127544 prot_M7XHL0 + ATP + L-aspartate + phosphoribosyl-carboxy-aminoimidazole → 5'-phosphoribosyl-4-(N-succinocarboxamide)-5-aminoimidazole + ADP + H+ + phosphate  (cytoplasm)
   Genes: RHTO_04173
   Note: Included by getModelFromHomology

100. adenylosuccinate lyase (AICAR), EC 4.3.2.2
   1.99915 prot_M7XZD3 + 5'-phosphoribosyl-4-(N-succinocarboxamide)-5-aminoimidazole → AICAR + fumarate  (cytoplasm)
   Genes: RHTO_00111
   Note: Included by getModelFromHomology

101. phosphoribosylaminoimidazolecarboxamide formyltransferase, EC 2.1.2.3, 3.5.4.10
   2.17161 prot_M7X3F9 + 10-formyl-THF + AICAR → phosphoribosyl-formamido-carboxamide + THF  (cytoplasm)
   Genes: RHTO_04819
   Note: Included by getModelFromHomology

102. inosine monophosphate cyclohydrolase, EC 2.1.2.3, 3.5.4.10
   2.17161 prot_M7X3F9 + phosphoribosyl-formamido-carboxamide → H2O + IMP  (cytoplasm)
   Genes: RHTO_04819
   Note: Included by getModelFromHomology

103. IMP dehydrogenase, EC 1.1.1.205
   2.98187 prot_M7WKZ4 + H2O + IMP + NAD → H+ + NADH + xanthosine-5-phosphate  (cytoplasm)
   Genes: RHTO_05912
   Note: Included by getModelFromHomology

104. inosine monophosphate cyclohydrolase (reversible), EC 2.1.2.3, 3.5.4.10
   2.17161 prot_M7X3F9 + H2O + IMP → phosphoribosyl-formamido-carboxamide  (cytoplasm)
   Genes: RHTO_04819
   Note: Included by getModelFromHomology

105. phosphoribosylaminoimidazolecarboxamide formyltransferase (reversible), EC 2.1.2.3, 3.5.4.10
   2.17161 prot_M7X3F9 + phosphoribosyl-formamido-carboxamide + THF → 10-formyl-THF + AICAR  (cytoplasm)
   Genes: RHTO_04819
   Note: Included by getModelFromHomology

106. adenylosuccinate lyase (reversible), EC 4.3.2.2
   5.17021 prot_M7XZD3 + AMP + fumarate → adenylo-succinate  (cytoplasm)
   Genes: RHTO_00111
   Note: Included by getModelFromHomology

107. adenylosuccinate lyase, EC 4.3.2.2
   1.99915 prot_M7XZD3 + adenylo-succinate → AMP + fumarate  (cytoplasm)
   Genes: RHTO_00111
   Note: Included by getModelFromHomology

108. argininosuccinate lyase (reversible), EC 4.3.2.1
   0.00493809 prot_M7X7Q5 + fumarate + L-arginine → (N(omega)-L-arginino)succinic acid  (cytoplasm)
   Genes: RHTO_00558
   Note: Included by getModelFromHomology

109. argininosuccinate lyase, EC 4.3.2.1
   0.00493809 prot_M7X7Q5 + (N(omega)-L-arginino)succinic acid → fumarate + L-arginine  (cytoplasm)
   Genes: RHTO_00558
   Note: Included by getModelFromHomology

110. fumarase, cytoplasmic, EC 4.2.1.2
   0.0128534 prot_M7XEU6 + fumarate + H2O → (S)-malate  (cytoplasm)
   Genes: RHTO_05746
   Note: Included by getModelFromHomology

111. fumarase, cytoplasmic (reversible), EC 4.2.1.2
   0.0321335 prot_M7XEU6 + (S)-malate → fumarate + H2O  (cytoplasm)
   Genes: RHTO_05746
   Note: Included by getModelFromHomology

112. malate dehydrogenase, cytoplasmic, EC 1.1.1.37
   0.00848013 prot_M7WQ86 + (S)-malate + NAD → H+ + NADH + oxaloacetate  (cytoplasm)
   Genes: RHTO_03745
   Note: Included by getModelFromHomology

113. malate dehydrogenase, cytoplasmic (reversible), EC 1.1.1.37
   7.9571e-05 prot_M7WQ86 + H+ + NADH + oxaloacetate → (S)-malate + NAD  (cytoplasm)
   Genes: RHTO_03745
   Note: Included by getModelFromHomology

114. phosphoenolpyruvate carboxykinase, EC 4.1.1.49
   0.451681 prot_M7XSC4 + ATP + oxaloacetate → ADP + CO2 + phosphoenolpyruvate  (cytoplasm)
   Genes: RHTO_07480
   Note: Included by getModelFromHomology

115. 3-deoxy-D-arabino-heptulosonate 7-phosphate synthetase, EC 2.5.1.54
   0.0911293 prot_M7XJ78 + D-erythrose 4-phosphate + H2O + phosphoenolpyruvate → 7-phospho-2-dehydro-3-deoxy-D-arabino-heptonic acid + phosphate  (cytoplasm)
   Genes: RHTO_03757
   Note: Included by getModelFromHomology

116. 3-phosphoshikimate 1-carboxyvinyltransferase, EC 1.1.1.25, 2.5.1.19, 2.7.1.71, 4.2.1.10, 4.2.3.4
   0.492606 prot_M7XQ28 + 3-phosphoshikimic acid + phosphoenolpyruvate → 5-O-(1-carboxyvinyl)-3-phosphoshikimic acid + phosphate  (cytoplasm)
   Genes: RHTO_01057
   Note: Included by getModelFromHomology

117. chorismate synthase, EC 4.2.3.5
   14.0255 prot_M7WKX0 + 5-O-(1-carboxyvinyl)-3-phosphoshikimic acid → chorismate + phosphate  (cytoplasm)
   Genes: RHTO_05784
   Note: Included by getModelFromHomology

118. anthranilate synthase, EC 4.1.3.27
   0.064686 prot_M7WRD1 + 0.0416144 prot_M7XM58 + chorismate + L-glutamine → anthranilate + H+ + L-glutamate + pyruvate  (cytoplasm)
   Genes: RHTO_02730 and RHTO_02564
   Note: Included by getModelFromHomology

119. saccharopine dehydrogenase (NADP, L-glutamate forming), EC 1.5.1.10
   0.0731212 prot_M7XGU7 + H+ + L-allysine + L-glutamate + NADPH → H2O + L-saccharopine + NADP(+)  (cytoplasm)
   Genes: RHTO_04540
   Note: Included by getModelFromHomology

120. saccharopine dehydrogenase (NAD, L-lysine forming), EC 1.5.1.7
   0.648153 prot_M7XJK5 + H2O + L-saccharopine + NAD → 2-oxoglutarate + H+ + L-lysine + NADH  (cytoplasm)
   Genes: RHTO_03579
   Note: Included by getModelFromHomology

121. tryptophan transaminase, EC 2.6.1.39, 2.6.1.57
   0.0499706 prot_M7X6L8 + 2-oxoglutarate + L-tryptophan → indole-3-pyruvate + L-glutamate  (cytoplasm)
   Genes: RHTO_00143
   Note: Identified by MENECO to produce biomass components

122. tyrosine transaminase, EC 2.6.1.39, 2.6.1.57
   0.0136083 prot_M7X1I9 + 3-(4-hydroxyphenyl)pyruvate + L-glutamate → 2-oxoglutarate + L-tyrosine  (cytoplasm)
   Genes: RHTO_07034
   Note: Identified by MENECO to produce biomass components

123. tryptophan transaminase, EC 2.6.1.39, 2.6.1.57
   0.0466571 prot_M7X1I9 + 2-oxoglutarate + L-tryptophan → indole-3-pyruvate + L-glutamate  (cytoplasm)
   Genes: RHTO_07034
   Note: Identified by MENECO to produce biomass components

124. valine transaminase (reversible), EC 2.6.1.42
   0.0107587 prot_M7WE11 + 3-methyl-2-oxobutanoate + L-glutamate → 2-oxoglutarate + L-valine  (cytoplasm)
   Genes: RHTO_05760
   Note: Included by getModelFromHomology

125. tyrosine transaminase (reversible), EC 2.6.1.39, 2.6.1.57
   0.0349794 prot_M7X6L8 + 2-oxoglutarate + L-tyrosine → 3-(4-hydroxyphenyl)pyruvate + L-glutamate  (cytoplasm)
   Genes: RHTO_00143
   Note: Identified by MENECO to produce biomass components

126. tyrosine transaminase, EC 2.6.1.57, 2.6.1.7
   0.0106039 prot_M7X1I9 + 3-(4-hydroxyphenyl)pyruvate + L-alanine → L-tyrosine + pyruvate  (cytoplasm)
   Genes: RHTO_07034
   Note: Identified by MENECO to produce biomass components

127. tyrosine transaminase (reversible), EC 2.6.1.39, 2.6.1.57
   0.03266 prot_M7X1I9 + 2-oxoglutarate + L-tyrosine → 3-(4-hydroxyphenyl)pyruvate + L-glutamate  (cytoplasm)
   Genes: RHTO_07034
   Note: Identified by MENECO to produce biomass components

128. tyrosine transaminase (reversible), EC 2.6.1.57, 2.6.1.7
   0.03266 prot_M7X1I9 + L-tyrosine + pyruvate → 3-(4-hydroxyphenyl)pyruvate + L-alanine  (cytoplasm)
   Genes: RHTO_07034
   Note: Identified by MENECO to produce biomass components

129. pyruvate decarboxylase, EC 4.1.1.-, 4.1.1.1, 4.1.1.43, 4.1.1.74
   0.0426446 prot_M7X6G2 + H+ + pyruvate → acetaldehyde + CO2  (cytoplasm)
   Genes: RHTO_00098
   Note: Included by getModelFromHomology

130. acetaldehyde condensation, EC 4.1.1.-, 4.1.1.1, 4.1.1.43, 4.1.1.74
   4.67523 prot_M7X6G2 + 2 acetaldehyde → (R)-acetoin  (cytoplasm)
   Genes: RHTO_00098
   Note: Included by getModelFromHomology

131. pyruvate decarboxylase (acetoin-forming), EC 4.1.1.-, 4.1.1.1, 4.1.1.43, 4.1.1.74
   0.0426446 prot_M7X6G2 + acetaldehyde + H+ + pyruvate → (R)-acetoin + CO2  (cytoplasm)
   Genes: RHTO_00098
   Note: Included by getModelFromHomology

132. alcohol dehydrogenase, (acetaldehyde to ethanol), EC 1.1.1.1
   0.00303373 prot_M7XN51 + acetaldehyde + H+ + NADH → ethanol + NAD  (cytoplasm)
   Genes: RHTO_03062
   Note: Included by getModelFromHomology

133. alcohol dehydrogenase (ethanol to acetaldehyde), EC 1.1.1.1
   0.00353935 prot_M7XN51 + ethanol + NAD → acetaldehyde + H+ + NADH  (cytoplasm)
   Genes: RHTO_03062
   Note: Included by getModelFromHomology

134. alcohol dehydrogenase, (acetaldehyde to ethanol), EC 1.1.1.1
   0.00304413 prot_M7X5K1 + acetaldehyde + H+ + NADH → ethanol + NAD  (cytoplasm)
   Genes: RHTO_03098
   Note: Included by getModelFromHomology

135. acetaldehyde dehydrogenase, EC 1.2.1.3
   acetaldehyde + H2O + NAD → acetate + H+ + NADH  (cytoplasm)
   Genes: RHTO0S_21e01882g
   Note: Included by getModelFromHomology

136. acetaldehyde dehydrogenase, EC 1.2.1.3
   0.0910196 prot_M7WSZ7 + acetaldehyde + H2O + NAD → acetate + H+ + NADH  (cytoplasm)
   Genes: RHTO_02062
   Note: Included by getModelFromHomology

137. acetaldehyde dehydrogenase, EC 1.2.1.3
   0.0590637 prot_M7WN91 + acetaldehyde + H2O + NAD → acetate + H+ + NADH  (cytoplasm)
   Genes: RHTO_04310
   Note: Included by getModelFromHomology

138. acetaldehyde dehydrogenase, EC 1.2.1.3
   0.0666458 prot_M7X6W7 + acetaldehyde + H2O + NAD → acetate + H+ + NADH  (cytoplasm)
   Genes: RHTO_04425
   Note: Included by getModelFromHomology

139. acetaldehyde dehydrogenase, EC 1.2.1.3
   0.0641111 prot_M7WLP6 + acetaldehyde + H2O + NAD → acetate + H+ + NADH  (cytoplasm)
   Genes: RHTO_05680
   Note: Included by getModelFromHomology

140. acetaldehyde dehydrogenase, EC 1.2.1.3
   0.0629479 prot_M7WKL7 + acetaldehyde + H2O + NAD → acetate + H+ + NADH  (cytoplasm)
   Genes: RHTO_05838
   Note: Included by getModelFromHomology

141. valine transaminase, EC 2.6.1.42
   0.00935725 prot_M7WE11 + 2-oxoglutarate + L-valine → 3-methyl-2-oxobutanoate + L-glutamate  (cytoplasm)
   Genes: RHTO_05760
   Note: Included by getModelFromHomology

142. 3-methyl-2-oxobutanoate decarboxylase, EC 4.1.1.-, 4.1.1.1, 4.1.1.43, 4.1.1.74
   5.1195 prot_M7X6G2 + 3-methyl-2-oxobutanoate + H+ → CO2 + isobutyraldehyde  (cytoplasm)
   Genes: RHTO_00098
   Note: Included by getModelFromHomology

143. aldehyde dehydrogenase (isobutyl alcohol, NAD), EC 1.1.1.-, 1.1.1.1, 1.1.1.284
   0.00645082 prot_M7XN51 + H+ + isobutyraldehyde + NADH → isobutanol + NAD  (cytoplasm)
   Genes: RHTO_03062
   Note: Included by getModelFromHomology

144. aldehyde dehydrogenase (isobutyl alcohol, NAD), EC 1.1.1.-, 1.1.1.1, 1.1.1.284
   0.00647293 prot_M7X5K1 + H+ + isobutyraldehyde + NADH → isobutanol + NAD  (cytoplasm)
   Genes: RHTO_03098
   Note: Included by getModelFromHomology